A KEGG organism pathway
Organism: Chitinophaga pinensis (Prokaryotes > Bacteria > Bacteroidota > Chitinophaga)
Genes are placed on KEGG's reference pathway by orthology. The organism may not use every step.

Reaction sequence 1:
(1) Pyruvate => (S)-2-Acetolactate. (S)-2-Acetolactate + CO2 <=> 2 Pyruvate (R00226, EC 2.2.1.6). Catalysed by acetolactate synthase I/II/III large subunit: Cpin_1921, Cpin_6128; acetolactate synthase I/III small subunit: Cpin_1922.
(2) (S)-2-Acetolactate <=> 3-Hydroxy-3-methyl-2-oxobutanoic acid (R05071, EC 1.1.1.86). Catalysed by ketol-acid reductoisomerase: Cpin_1923.
(3) 3-Hydroxy-3-methyl-2-oxobutanoic acid => (R)-2,3-Dihydroxy-3-methylbutanoate. (R)-2,3-Dihydroxy-3-methylbutanoate + NADP+ <=> 3-Hydroxy-3-methyl-2-oxobutanoic acid + NADPH + H+ (R04440, EC 1.1.1.86). Catalysed by ketol-acid reductoisomerase: Cpin_1923.
Alternative to steps 2-3: (S)-2-Acetolactate => (R)-2,3-Dihydroxy-3-methylbutanoate. (R)-2,3-Dihydroxy-3-methylbutanoate + NADP+ <=> (S)-2-Acetolactate + NADPH + H+ (R04439, EC 1.1.1.86). Catalysed by ketol-acid reductoisomerase: Cpin_1923.
(4) (R)-2,3-Dihydroxy-3-methylbutanoate => 3-Methyl-2-oxobutanoic acid. (R)-2,3-Dihydroxy-3-methylbutanoate <=> 3-Methyl-2-oxobutanoic acid + H2O (R04441, EC 4.2.1.9). Catalysed by dihydroxy-acid dehydratase: Cpin_1920.
(5) 3-Methyl-2-oxobutanoic acid <=> L-Valine. L-Valine + 2-Oxoglutarate <=> 3-Methyl-2-oxobutanoic acid + L-Glutamate (R01214, EC 2.6.1.42). Catalysed by branched-chain amino acid aminotransferase: Cpin_1604, Cpin_1919, Cpin_6961.
(6) New starting compound: 2-Oxobutanoate => (S)-2-Aceto-2-hydroxybutanoate. Pyruvate + 2-Oxobutanoate <=> (S)-2-Aceto-2-hydroxybutanoate + CO2 (R08648, EC 2.2.1.6). Catalysed by acetolactate synthase I/II/III large subunit: Cpin_1921, Cpin_6128; acetolactate synthase I/III small subunit: Cpin_1922.
(7) (S)-2-Aceto-2-hydroxybutanoate <=> (R)-3-Hydroxy-3-methyl-2-oxopentanoate (R05069, EC 1.1.1.86). Catalysed by ketol-acid reductoisomerase: Cpin_1923.
(8) (R)-3-Hydroxy-3-methyl-2-oxopentanoate => (R)-2,3-Dihydroxy-3-methylpentanoate. (R)-2,3-Dihydroxy-3-methylpentanoate + NADP+ <=> (R)-3-Hydroxy-3-methyl-2-oxopentanoate + NADPH + H+ (R05068, EC 1.1.1.86). Catalysed by ketol-acid reductoisomerase: Cpin_1923.
(9) (R)-2,3-Dihydroxy-3-methylpentanoate => (S)-3-Methyl-2-oxopentanoic acid. (R)-2,3-Dihydroxy-3-methylpentanoate <=> (S)-3-Methyl-2-oxopentanoic acid + H2O (R05070, EC 4.2.1.9). Catalysed by dihydroxy-acid dehydratase: Cpin_1920.
(10) (S)-3-Methyl-2-oxopentanoic acid <=> L-Isoleucine. L-Isoleucine + 2-Oxoglutarate <=> (S)-3-Methyl-2-oxopentanoic acid + L-Glutamate (R02199, EC 2.6.1.42). Catalysed by branched-chain amino acid aminotransferase: Cpin_1604, Cpin_1919, Cpin_6961.

Reaction sequence 2:
(1) Oxaloacetate + Acetyl-CoA => Citrate. Citrate + CoA <=> Acetyl-CoA + H2O + Oxaloacetate (R00351, EC 2.3.3.1). Catalysed by citrate synthase: Cpin_6916.
(2) Citrate => Isocitrate. Citrate <=> cis-Aconitate + H2O (R01325, EC 4.2.1.3). Catalysed by aconitate hydratase: Cpin_2016; aconitate hydratase 2 / 2-methylisocitrate dehydratase: Cpin_2074. Then: Isocitrate <=> cis-Aconitate + H2O (R01900, EC 4.2.1.3). Catalysed by aconitate hydratase: Cpin_2016; aconitate hydratase 2 / 2-methylisocitrate dehydratase: Cpin_2074. Alternatively: Citrate <=> Isocitrate (R01324, EC 4.2.1.3). Catalysed by aconitate hydratase: Cpin_2016; aconitate hydratase 2 / 2-methylisocitrate dehydratase: Cpin_2074.
(3) Isocitrate => 2-Oxoglutarate. Isocitrate + NADP+ <=> Oxalosuccinate + NADPH + H+ (R01899, EC 1.1.1.42). Catalysed by isocitrate dehydrogenase: Cpin_6591, Cpin_6592. Then: Oxalosuccinate <=> 2-Oxoglutarate + CO2 (R00268, EC 1.1.1.42). Catalysed by isocitrate dehydrogenase: Cpin_6591, Cpin_6592. Alternatively: Isocitrate + NADP+ <=> 2-Oxoglutarate + CO2 + NADPH + H+ (R00267, EC 1.1.1.42). Catalysed by isocitrate dehydrogenase: Cpin_6591, Cpin_6592.

Reaction sequence 3:
(1) 3-Methyl-2-oxobutanoic acid + Acetyl-CoA => alpha-Isopropylmalate. alpha-Isopropylmalate + CoA <=> Acetyl-CoA + 3-Methyl-2-oxobutanoic acid + H2O (R01213, EC 2.3.3.13). Catalysed by 2-isopropylmalate synthase: Cpin_1986.
(2) alpha-Isopropylmalate => (2R,3S)-3-Isopropylmalate. alpha-Isopropylmalate <=> 2-Isopropylmaleate + H2O (R03968, EC 4.2.1.33). Catalysed by 3-isopropylmalate/(R)-2-methylmalate dehydratase large subunit: Cpin_1982; 3-isopropylmalate/(R)-2-methylmalate dehydratase small subunit: Cpin_1984. Then: (2R,3S)-3-Isopropylmalate <=> 2-Isopropylmaleate + H2O (R04001, EC 4.2.1.33). Catalysed by 3-isopropylmalate/(R)-2-methylmalate dehydratase large subunit: Cpin_1982; 3-isopropylmalate/(R)-2-methylmalate dehydratase small subunit: Cpin_1984.
(3) (2R,3S)-3-Isopropylmalate => 4-Methyl-2-oxopentanoate. (2R,3S)-3-Isopropylmalate + NAD+ <=> (2S)-2-Isopropyl-3-oxosuccinate + NADH + H+ (R04426, EC 1.1.1.85). Catalysed by 3-isopropylmalate dehydrogenase: Cpin_1985. Then: 4-Methyl-2-oxopentanoate + CO2 <=> (2S)-2-Isopropyl-3-oxosuccinate (R01652). Non-enzymatic.

Reaction sequence 4 (genes listed for only part of it):
(1) L-Glutamate => N-Acetyl-L-glutamate. Reaction R00259. No gene is listed for this step.
(2) N-Acetyl-L-glutamate => N-Acetyl-L-glutamate 5-phosphate. ATP + N-Acetyl-L-glutamate <=> ADP + N-Acetyl-L-glutamate 5-phosphate (R02649, EC 2.7.2.8). Catalysed by acetylglutamate kinase: Cpin_6552.
(3) N-Acetyl-L-glutamate 5-phosphate => N-Acetyl-L-glutamate 5-semialdehyde. N-Acetyl-L-glutamate 5-semialdehyde + Orthophosphate + NADP+ <=> N-Acetyl-L-glutamate 5-phosphate + NADPH + H+ (R03443, EC 1.2.1.38). Catalysed by N-acetyl-gamma-glutamyl-phosphate reductase: Cpin_6555.
(4) N-Acetyl-L-glutamate 5-semialdehyde => N-Acetylornithine. N-Acetylornithine + 2-Oxoglutarate <=> N-Acetyl-L-glutamate 5-semialdehyde + L-Glutamate (R02283, EC 2.6.1.11). Catalysed by acetylornithine/N-succinyldiaminopimelate aminotransferase: Cpin_6554.
(5) N-Acetylornithine => L-Ornithine. Reaction R00669 or R02282. No gene is listed for this step.

Reaction sequence 5 (genes listed for only part of it):
(1) Pyruvate => (R)-2-Methylmalate. Reaction R07399. No gene is listed for this step.
(2) (R)-2-Methylmalate => 2-Methylmaleate. (R)-2-Methylmalate <=> 2-Methylmaleate + H2O (R03896, EC 4.2.1.35). Catalysed by 3-isopropylmalate/(R)-2-methylmalate dehydratase large subunit: Cpin_1982; 3-isopropylmalate/(R)-2-methylmalate dehydratase small subunit: Cpin_1984.
(3) 2-Methylmaleate => D-erythro-3-Methylmalate. 2-Methylmaleate + H2O <=> D-erythro-3-Methylmalate (R03898, EC 4.2.1.35). Catalysed by 3-isopropylmalate/(R)-2-methylmalate dehydratase large subunit: Cpin_1982; 3-isopropylmalate/(R)-2-methylmalate dehydratase small subunit: Cpin_1984.
(4) D-erythro-3-Methylmalate => 2-Oxobutanoate. 2-Oxobutanoate + CO2 + NADH + H+ <=> D-erythro-3-Methylmalate + NAD+ (R00994, EC 1.1.1.85). Catalysed by 3-isopropylmalate dehydrogenase: Cpin_1985.

Further reactions:
L-Aspartate => 4-Phospho-L-aspartate. ATP + L-Aspartate <=> ADP + 4-Phospho-L-aspartate (R00480, EC 2.7.2.4). Catalysed by aspartate kinase: Cpin_3064, Cpin_6874.
4-Phospho-L-aspartate => L-Aspartate 4-semialdehyde. L-Aspartate 4-semialdehyde + Orthophosphate + NADP+ <=> 4-Phospho-L-aspartate + NADPH + H+ (R02291, EC 1.2.1.11). Catalysed by aspartate-semialdehyde dehydrogenase: Cpin_0537.
Links 2-Oxoglutarate + L-Phenylalanine and L-Glutamate + Phenylpyruvate. L-Phenylalanine + 2-Oxoglutarate <=> Phenylpyruvate + L-Glutamate (R00694, EC 2.6.1.1). Catalysed by aspartate aminotransferase: Cpin_0615, Cpin_1646, Cpin_6257.
Links 2-Oxoglutarate + L-Tyrosine and L-Glutamate + 3-(4-Hydroxyphenyl)pyruvate. L-Tyrosine + 2-Oxoglutarate <=> 3-(4-Hydroxyphenyl)pyruvate + L-Glutamate (R00734, EC 2.6.1.1). Catalysed by aspartate aminotransferase: Cpin_0615, Cpin_1646, Cpin_6257.
2-Oxoglutarate => Succinyl-CoA. 2 Reduced ferredoxin + Succinyl-CoA + CO2 + 2 H+ <=> 2 Oxidized ferredoxin + 2-Oxoglutarate + CoA (R01197, EC 1.2.7.11, 1.2.7.3). Catalysed by 2-oxoglutarate/2-oxoacid ferredoxin oxidoreductase subunit alpha: Cpin_1154; 2-oxoglutarate/2-oxoacid ferredoxin oxidoreductase subunit beta: Cpin_1031.
2-Oxoglutarate => Succinyl-CoA. 2-Oxoglutarate + CoA + NAD+ <=> Succinyl-CoA + CO2 + NADH + H+ (R08549, EC 1.2.1.105). Catalysed by 2-oxoglutarate dehydrogenase E1 component: Cpin_6126, Cpin_6840; dihydrolipoyl dehydrogenase: Cpin_6263, Cpin_7124; 2-oxoglutarate dehydrogenase E2 component (dihydrolipoamide succinyltransferase): Cpin_2331, Cpin_6839.
2-Oxoadipate => Glutaryl-CoA. 2-Oxoadipate + CoA + NAD+ <=> Glutaryl-CoA + CO2 + NADH + H+ (R01933, EC 1.2.1.-). Catalysed by dihydrolipoyl dehydrogenase: Cpin_6263, Cpin_7124; 2-oxoglutarate dehydrogenase E2 component (dihydrolipoamide succinyltransferase): Cpin_2331, Cpin_6839.
Pyruvate => Acetyl-CoA. Pyruvate + CoA + NAD+ <=> Acetyl-CoA + CO2 + NADH + H+ (R00209, EC 1.2.1.104). Catalysed by pyruvate dehydrogenase E1 component subunit alpha: Cpin_5455; pyruvate dehydrogenase E1 component subunit beta: Cpin_6441; dihydrolipoyl dehydrogenase: Cpin_6263, Cpin_7124; pyruvate dehydrogenase E2 component (dihydrolipoyllysine-residue acetyltransferase): Cpin_7085.
Pyruvate => Acetyl-CoA. 2 Reduced ferredoxin + Acetyl-CoA + CO2 + 2 H+ <=> 2 Oxidized ferredoxin + Pyruvate + CoA (R01196, EC 1.2.7.11). Catalysed by 2-oxoglutarate/2-oxoacid ferredoxin oxidoreductase subunit alpha: Cpin_1154; 2-oxoglutarate/2-oxoacid ferredoxin oxidoreductase subunit beta: Cpin_1031.
3-Methyl-2-oxobutanoic acid => 2-Methylpropanoyl-CoA. 3-Methyl-2-oxobutanoic acid + CoA + NAD+ <=> 2-Methylpropanoyl-CoA + CO2 + NADH + H+ (R01210, EC 1.2.1.25). Catalysed by dihydrolipoyl dehydrogenase: Cpin_6263, Cpin_7124; 2-oxoisovalerate dehydrogenase E1 component: Cpin_0808, Cpin_1538.
2-Oxobutanoate <=> (S)-2-Aminobutanoate. (S)-2-Aminobutanoate + 2-Oxoglutarate <=> 2-Oxobutanoate + L-Glutamate (R10991, EC 2.6.1.42). Catalysed by branched-chain amino acid aminotransferase: Cpin_1604, Cpin_1919, Cpin_6961.
(S)-3-Methyl-2-oxopentanoic acid => (S)-2-Methylbutanoyl-CoA. (S)-3-Methyl-2-oxopentanoic acid + CoA + NAD+ <=> (S)-2-Methylbutanoyl-CoA + CO2 + NADH + H+ (R03171, EC 1.2.1.25). Catalysed by dihydrolipoyl dehydrogenase: Cpin_6263, Cpin_7124; 2-oxoisovalerate dehydrogenase E1 component: Cpin_0808, Cpin_1538.
Oxaloacetate <=> L-Aspartate. L-Aspartate + 2-Oxoglutarate <=> Oxaloacetate + L-Glutamate (R00355, EC 2.6.1.1). Catalysed by aspartate aminotransferase: Cpin_0615, Cpin_1646, Cpin_6257.
alpha-Isopropylmalate => (2R,3S)-3-Isopropylmalate. (2R,3S)-3-Isopropylmalate <=> alpha-Isopropylmalate (R10170, EC 4.2.1.33). Catalysed by 3-isopropylmalate/(R)-2-methylmalate dehydratase large subunit: Cpin_1982; 3-isopropylmalate/(R)-2-methylmalate dehydratase small subunit: Cpin_1984.
(2R,3S)-3-Isopropylmalate => 4-Methyl-2-oxopentanoate. (2R,3S)-3-Isopropylmalate + NAD+ <=> 4-Methyl-2-oxopentanoate + CO2 + NADH + H+ (R10052, EC 1.1.1.85). Catalysed by 3-isopropylmalate dehydrogenase: Cpin_1985.
4-Methyl-2-oxopentanoate <=> L-Leucine. L-Leucine + 2-Oxoglutarate <=> 4-Methyl-2-oxopentanoate + L-Glutamate (R01090, EC 2.6.1.42). Catalysed by branched-chain amino acid aminotransferase: Cpin_1604, Cpin_1919, Cpin_6961.
4-Methyl-2-oxopentanoate => 3-Methylbutanoyl-CoA. 4-Methyl-2-oxopentanoate + CoA + NAD+ <=> 3-Methylbutanoyl-CoA + CO2 + NADH + H+ (R01651, EC 1.2.1.25). Catalysed by dihydrolipoyl dehydrogenase: Cpin_6263, Cpin_7124; 2-oxoisovalerate dehydrogenase E1 component: Cpin_0808, Cpin_1538.
2-(2'-Methylthio)ethylmalic acid <=> 3-(2'-Methylthio)ethylmalic acid (R08620, EC 4.2.1.170). Catalysed by 3-isopropylmalate/(R)-2-methylmalate dehydratase large subunit: Cpin_1982.
Links 2-Oxo-5-methylthiopentanoic acid and Homomethionine. 2-Oxo-5-methylthiopentanoic acid + L-Amino acid <=> Homomethionine + 2-Oxo acid (R08622, EC 2.6.1.-). Catalysed by branched-chain amino acid aminotransferase: Cpin_1604, Cpin_1919, Cpin_6961.
2-(3'-Methylthio)propylmalic acid <=> 3-(3'-Methylthio)propylmalic acid (R08624, EC 4.2.1.170). Catalysed by 3-isopropylmalate/(R)-2-methylmalate dehydratase large subunit: Cpin_1982.
Links 2-Oxo-6-methylthiohexanoic acid and Dihomomethionine. 2-Oxo-6-methylthiohexanoic acid + L-Amino acid <=> Dihomomethionine + 2-Oxo acid (R08626, EC 2.6.1.-). Catalysed by branched-chain amino acid aminotransferase: Cpin_1604, Cpin_1919, Cpin_6961.
2-(4'-Methylthio)butylmalic acid <=> 3-(4'-Methylthio)butylmalic acid (R08628, EC 4.2.1.170). Catalysed by 3-isopropylmalate/(R)-2-methylmalate dehydratase large subunit: Cpin_1982.
2-(5'-Methylthio)pentylmalic acid <=> 3-(5'-Methylthio)pentylmalic acid (R08634, EC 4.2.1.170). Catalysed by 3-isopropylmalate/(R)-2-methylmalate dehydratase large subunit: Cpin_1982.
2-(6'-Methylthio)hexylmalic acid <=> 3-(6'-Methylthio)hexylmalic acid (R08641, EC 4.2.1.170). Catalysed by 3-isopropylmalate/(R)-2-methylmalate dehydratase large subunit: Cpin_1982.
2-(7'-Methylthio)heptylmalic acid <=> 3-(7'-Methylthio)heptylmalic acid (R08645, EC 4.2.1.170). Catalysed by 3-isopropylmalate/(R)-2-methylmalate dehydratase large subunit: Cpin_1982.

Name of this pathway: 2-Oxocarboxylic acid metabolism - Chitinophaga pinensis
KEGG pathway cpi01210
Class: Pathway map

2-Oxocarboxylic acids, also called 2-oxo acids and alpha-keto acids, are the most elementary set of metabolites that includes pyruvate (2-oxopropanoate), 2-oxobutanoate, oxaloacetate (2-oxosuccinate) and 2-oxoglutarate. This diagram illustrates the architecture of chain extension and modification reaction modules for 2-oxocarboxylic acids. The chain extension module RM001 is a tricarboxylic pathway where acetyl-CoA derived carbon is used to extend the chain length by one. The chain modification modules RM002 (including RM032) and RM033, together with a reductive amination step (RC00006 or RC00036), generate basic and branched-chain amino acids, respectively. The modification module RM030 is used in the biosynthesis of glucosinolates, a class of plant secondary metabolites, for conversion to oxime followed by addition of thio-glucose moiety. Furthermore, the chain extension from 2-oxoadipate to 2-oxosuberate is followed by coenzyme B biosynthesis in methonogenic archaea.

Modules complete in this genome:
Valine/isoleucine biosynthesis, pyruvate => valine / 2-oxobutanoate => isoleucine (M00019)
Citrate cycle, first carbon oxidation, oxaloacetate => 2-oxoglutarate (M00010)
Citrate cycle, second carbon oxidation, 2-oxoglutarate => oxaloacetate (M00011)
Leucine biosynthesis, 2-oxoisovalerate => 2-oxoisocaproate (M00432)
Pyruvate oxidation, pyruvate => acetyl-CoA (M00307)
